bsubtilis (hollowjellyfish0405/GEM-Analysis-gapseq-AlphaGEM-Zebrafish): L-tryptophan degradation VIII (to tryptophol)
Organism: an organism or community that the file does not name
3 reactions and 6 genes.

1. L-Tryptophan:2-oxoglutarate aminotransferase (rxn00483_c0), EC 2.6.1.1, 2.6.1.57, 2.6.1.27
   2-Oxoglutarate + L-Tryptophan <-> L-Glutamate + Indolepyruvate  (cytosol)
   Genes: sp_P16524_P16524 or sp_P53001_P53001 or sp_Q795M6_Q795M6

2. 5-Hydroxy-L-tryptophan:2-oxoglutarate aminotransferase (rxn01947_c0), EC 2.6.1.1, 2.6.1.57, 2.6.1.27
   2-Oxoglutarate + 5-Hydroxy-L-tryptophan <-> L-Glutamate + 5-Hydroxyindolepyruvate  (cytosol)
   Genes: sp_P16524_P16524 or sp_P53001_P53001 or sp_Q795M6_Q795M6

3. 3-(indol-3-yl)pyruvate carboxy-lyase [(2-indol-3-yl)acetaldehyde-forming] (rxn01450_c0), EC 4.1.1.43
   H+ + Indolepyruvate -> CO2 + Indoleacetaldehyde  (cytosol)
   Genes: sp_O34591_O34591 or sp_P21882_P21882 or sp_P37941_P37941